Glycerolipid metabolism in Lactobacillus acetotolerans
Subsystem of KBase model GCF_001042405.1, a genome-scale metabolic model of Lactobacillus acetotolerans. It holds 3 reactions and 5 genes.
The model file names no subsystems; reactions are grouped by the subsystem or pathway that their identifiers have in BiGG, VMH, KEGG or MetaCyc, so a group may be only a fragment of its pathway.

- NAD + Glycerol <-> NADH + H+ + Glycerone in the cytosol. glycerol:NAD+ 2-oxidoreductase (EC 1.1.1.6), encoded by LBAT_RS01030 and LBAT_RS01025. KEGG R01034.
- ATP + Glycerol <-> ADP + H+ + Glycerol-3-phosphate in the cytosol. ATP:glycerol 3-phosphotransferase (EC 2.7.1.30), encoded by LBAT_RS07680 and LBAT_RS04015. KEGG R00847.
- NAD + Glycerol <-> NADH + H+ + D-Glyceraldehyde in the cytosol. Glycerol:NAD+ oxidoreductase (EC 1.1.1.-, 1.1.1.1, 1.1.1.21), encoded by LBAT_RS06855. KEGG R01036.

Genes: LBAT_RS01030, LBAT_RS01025, LBAT_RS07680, LBAT_RS04015, LBAT_RS06855